Generic genome-scale metabolic model of Homo sapiens (QuantitativeBiology/ai-hackathon-humangem): Transport reactions (part 6 of 25)
Organism: Homo sapiens
4018 reactions and 538 genes.

667. solute carrier (L-dopa) (MAR06859)
   L-dopa [extracellular] + leucine [cytosol] -> L-dopa [cytosol] + leucine [extracellular]
   Genes: SLC7A5 and SLC3A2
   Evidence: PMID 19035290, 12634921, 12063083, 11546643, 16027961, 11901210
   MetaNetX MNXR94837
   Note: Hans Gerhard Vogel, Franz J. Hock, Jochen Maas, Dieter Mayer (2006), Drug discovery and evaluation: Safety and pharmacokinetic assays, Springer publication, Chapter II D, page 456, table 3

668. transport of L-dopa (cytosol to extracellular) (MAR08081)
   L-dopa [cytosol] <-> L-dopa [extracellular]
   Genes: SLC16A10
   MetaNetX MNXR94838

669. transport of leucine and ornithine (cytosol to extracellular) (MAR05874)
   leucine [extracellular] + Na+ [extracellular] + ornithine [cytosol] -> leucine [cytosol] + Na+ [cytosol] + ornithine [extracellular]
   Genes: SLC7A6
   Evidence: PMID 14770309, 14770310
   Rhea 74963; MetaNetX MNXR105870

670. Transport of L-Cystine (L-Leucine antiport) by B0, +At Transporter (MAR06892)
   cystine [extracellular] + leucine [cytosol] -> cystine [cytosol] + leucine [extracellular]
   Genes: SLC7A9 and SLC3A1
   Evidence: PMID 10958334, 19184091, 18195088, 11546643
   Rhea 75043; MetaNetX MNXR97016

671. Transport of L-Kynurenine (MAR09403), EC 5.1.3.1
   kynurenine [extracellular] + leucine [cytosol] <-> kynurenine [cytosol] + leucine [extracellular]
   Genes: SLC43A1
   MetaNetX MNXR159215

672. Transport of L-Kynurenine (MAR09274)
   kynurenine [extracellular] <-> kynurenine [cytosol]
   MetaNetX MNXR155900

673. Transport of L-Kynurenine (MAR09402)
   kynurenine [extracellular] + phenylalanine [cytosol] <-> kynurenine [cytosol] + phenylalanine [extracellular]
   Genes: SLC7A8
   MetaNetX MNXR159214

674. transport of phenylalanine (cytosol to extracellular) (MAR05082)
   phenylalanine [cytosol] <-> phenylalanine [extracellular]
   Genes: (SLC7A8 and SLC3A2) or SLC7A5 or SLC16A10 or SLC43A1 or SLC7A7 or SLC43A2
   Evidence: PMID 12930836, 16288981, 911815, 10049700, 10574970, 11389679, 11557028, 11564694, 12824232, 14574404
   Rhea 27950; MetaNetX MNXR102637

675. transport of phenylalanine (cytosol to extracellular) (MAR05319)
   Na+ [extracellular] + phenylalanine [extracellular] -> Na+ [cytosol] + phenylalanine [cytosol]
   Genes: SLC38A2 or SLC38A4 or SLC6A19
   Rhea 68244; MetaNetX MNXR102636

676. transport of phenylalanine (cytosol to mitochondria) (MAR05115)
   H+ [inner mitochondria] + phenylalanine [cytosol] -> H+ [mitochondria] + phenylalanine [mitochondria]

677. transport of phenylalanine (cytosol to mitochondria) (MAR05116)
   H+ [inner mitochondria] + phenylalanine [mitochondria] -> H+ [mitochondria] + phenylalanine [cytosol]
   MetaNetX MNXR105473

678. transport of phenylalanine and serine (cytosol to extracellular) (MAR05502)
   phenylalanine [cytosol] + serine [extracellular] <-> phenylalanine [extracellular] + serine [cytosol]
   Genes: SLC7A5
   Evidence: PMID 14770309, 14770310
   Rhea 71035; MetaNetX MNXR105541

679. transport of phenylalanine and tryptophan (cytosol to extracellular) (MAR05523)
   phenylalanine [cytosol] + tryptophan [extracellular] <-> phenylalanine [extracellular] + tryptophan [cytosol]
   Genes: SLC7A5
   Evidence: PMID 14770309, 14770310
   Rhea 71007; MetaNetX MNXR105561

680. transport of phenylalanine and tyrosine (cytosol to extracellular) (MAR05533)
   phenylalanine [cytosol] + tyrosine [extracellular] <-> phenylalanine [extracellular] + tyrosine [cytosol]
   Genes: SLC7A5
   Evidence: PMID 14770309, 14770310
   MetaNetX MNXR104997

681. transport of phenylalanine and proline (cytosol to extracellular) (MAR05536)
   phenylalanine [cytosol] + proline [extracellular] <-> phenylalanine [extracellular] + proline [cytosol]
   Genes: SLC7A5
   Evidence: PMID 14770309, 14770310
   MetaNetX MNXR105571

682. transport of phenylalanine and valine (cytosol to extracellular) (MAR05538)
   phenylalanine [cytosol] + valine [extracellular] <-> phenylalanine [extracellular] + valine [cytosol]
   Genes: SLC7A5
   Evidence: PMID 14770309, 14770310
   Rhea 71019; MetaNetX MNXR105185

683. transport of phenylalanine and threonine (cytosol to extracellular) (MAR05539)
   phenylalanine [cytosol] + threonine [extracellular] <-> phenylalanine [extracellular] + threonine [cytosol]
   Genes: SLC7A5
   Evidence: PMID 14770309, 14770310
   MetaNetX MNXR104844

684. transport of phenylalanine and serine (cytosol to extracellular) (MAR05680)
   Na+ [extracellular] + phenylalanine [extracellular] + serine [cytosol] -> Na+ [cytosol] + phenylalanine [cytosol] + serine [extracellular]
   Evidence: PMID 14770309, 14770310
   MetaNetX MNXR105692

685. transport of phenylalanine and serine (cytosol to extracellular) (MAR05637)
   Na+ [extracellular] + phenylalanine [cytosol] + serine [extracellular] -> Na+ [cytosol] + phenylalanine [extracellular] + serine [cytosol]
   Genes: SLC7A5
   Evidence: PMID 14770309, 14770310
   MetaNetX MNXR105652

686. transport of phenylalanine and tryptophan (cytosol to extracellular) (MAR05682)
   Na+ [extracellular] + phenylalanine [extracellular] + tryptophan [cytosol] -> Na+ [cytosol] + phenylalanine [cytosol] + tryptophan [extracellular]
   Genes: SLC7A6
   Evidence: PMID 14770309, 14770310
   MetaNetX MNXR105694

687. transport of phenylalanine and tryptophan (cytosol to extracellular) (MAR05667)
   Na+ [extracellular] + phenylalanine [cytosol] + tryptophan [extracellular] -> Na+ [cytosol] + phenylalanine [extracellular] + tryptophan [cytosol]
   Genes: SLC7A5
   Evidence: PMID 14770309, 14770310
   MetaNetX MNXR105679

688. transport of phenylalanine and tyrosine (cytosol to extracellular) (MAR05683)
   Na+ [extracellular] + phenylalanine [extracellular] + tyrosine [cytosol] -> Na+ [cytosol] + phenylalanine [cytosol] + tyrosine [extracellular]
   Genes: SLC7A6
   Evidence: PMID 14770309, 14770310
   MetaNetX MNXR105695

689. transport of phenylalanine and tyrosine (cytosol to extracellular) (MAR05698)
   Na+ [extracellular] + phenylalanine [cytosol] + tyrosine [extracellular] -> Na+ [cytosol] + phenylalanine [extracellular] + tyrosine [cytosol]
   Evidence: PMID 14770309, 14770310
   MetaNetX MNXR105710

690. transport of phenylalanine and proline (cytosol to extracellular) (MAR05686)
   Na+ [extracellular] + phenylalanine [extracellular] + proline [cytosol] -> Na+ [cytosol] + phenylalanine [cytosol] + proline [extracellular]
   Evidence: PMID 14770309, 14770310
   MetaNetX MNXR105698

691. transport of phenylalanine and threonine (cytosol to extracellular) (MAR05788)
   Na+ [extracellular] + phenylalanine [cytosol] + threonine [extracellular] -> Na+ [cytosol] + phenylalanine [extracellular] + threonine [cytosol]
   Genes: SLC7A6
   Evidence: PMID 14770309, 14770310
   MetaNetX MNXR105787

692. transport of phenylalanine and valine (cytosol to extracellular) (MAR05688)
   Na+ [extracellular] + phenylalanine [extracellular] + valine [cytosol] -> Na+ [cytosol] + phenylalanine [cytosol] + valine [extracellular]
   Evidence: PMID 14770309, 14770310
   MetaNetX MNXR105700

693. transport of lysine and phenylalanine (cytosol to extracellular) (MAR05913)
   lysine [extracellular] + phenylalanine [cytosol] -> lysine [cytosol] + phenylalanine [extracellular]
   Genes: SLC7A9 and SLC7A6 and SLC3A1
   Evidence: PMID 14770309, 14770310
   MetaNetX MNXR105909

694. transport of lysine and serine (cytosol to extracellular) (MAR05842)
   lysine [cytosol] + Na+ [extracellular] + serine [extracellular] -> lysine [extracellular] + Na+ [cytosol] + serine [cytosol]
   Genes: SLC7A6 or SLC3A1 or SLC7A7
   Evidence: PMID 14770309, 14770310
   MetaNetX MNXR104345

695. transport of lysine and serine (cytosol to extracellular) (MAR05910)
   lysine [extracellular] + serine [cytosol] -> lysine [cytosol] + serine [extracellular]
   Genes: SLC7A9 and SLC7A6 and SLC3A1
   Evidence: PMID 14770309, 14770310
   MetaNetX MNXR105906

696. transport of lysine and methionine (cytosol to extracellular) (MAR05847)
   lysine [cytosol] + methionine [extracellular] + Na+ [extracellular] -> lysine [extracellular] + methionine [cytosol] + Na+ [cytosol]
   Genes: SLC7A6
   Evidence: PMID 14770309, 14770310
   MetaNetX MNXR105843

697. transport of lysine and methionine (cytosol to extracellular) (MAR05911)
   lysine [extracellular] + methionine [cytosol] -> lysine [cytosol] + methionine [extracellular]
   Genes: SLC7A9 and SLC7A6 and SLC3A1
   Evidence: PMID 14770309, 14770310
   MetaNetX MNXR105907

698. transport of lysine and tryptophan (cytosol to extracellular) (MAR05852)
   lysine [cytosol] + Na+ [extracellular] + tryptophan [extracellular] -> lysine [extracellular] + Na+ [cytosol] + tryptophan [cytosol]
   Genes: SLC7A6
   Evidence: PMID 14770309, 14770310
   MetaNetX MNXR105848

699. transport of lysine and tryptophan (cytosol to extracellular) (MAR05912)
   lysine [extracellular] + tryptophan [cytosol] -> lysine [cytosol] + tryptophan [extracellular]
   Genes: SLC7A9 and SLC7A6 and SLC3A1
   Evidence: PMID 14770309, 14770310
   MetaNetX MNXR105908

700. transport of lysine and phenylalanine (cytosol to extracellular) (MAR05857)
   lysine [cytosol] + Na+ [extracellular] + phenylalanine [extracellular] -> lysine [extracellular] + Na+ [cytosol] + phenylalanine [cytosol]
   Genes: SLC7A6
   Evidence: PMID 14770309, 14770310
   MetaNetX MNXR105853

701. transport of lysine and tyrosine (cytosol to extracellular) (MAR05914)
   lysine [extracellular] + tyrosine [cytosol] -> lysine [cytosol] + tyrosine [extracellular]
   Genes: SLC7A9 and SLC7A6 and SLC3A1
   Evidence: PMID 14770309, 14770310
   MetaNetX MNXR105910

702. transport of lysine and tyrosine (cytosol to extracellular) (MAR05862)
   lysine [cytosol] + Na+ [extracellular] + tyrosine [extracellular] -> lysine [extracellular] + Na+ [cytosol] + tyrosine [cytosol]
   Genes: SLC7A6
   Evidence: PMID 14770309, 14770310
   MetaNetX MNXR105858

703. transport of lysine and proline (cytosol to extracellular) (MAR05917)
   lysine [extracellular] + proline [cytosol] -> lysine [cytosol] + proline [extracellular]
   Genes: SLC7A9 and SLC7A6 and SLC3A1
   Evidence: PMID 14770309, 14770310
   MetaNetX MNXR105913

704. transport of lysine and proline (cytosol to extracellular) (MAR05877)
   lysine [cytosol] + Na+ [extracellular] + proline [extracellular] -> lysine [extracellular] + Na+ [cytosol] + proline [cytosol]
   Genes: SLC7A6
   Evidence: PMID 14770309, 14770310
   MetaNetX MNXR105873

705. transport of lysine and valine (cytosol to extracellular) (MAR05919)
   lysine [extracellular] + valine [cytosol] -> lysine [cytosol] + valine [extracellular]
   Genes: SLC7A9 and SLC7A6 and SLC3A1
   Evidence: PMID 14770309, 14770310
   MetaNetX MNXR105915

706. transport of lysine and valine (cytosol to extracellular) (MAR05887)
   lysine [cytosol] + Na+ [extracellular] + valine [extracellular] -> lysine [extracellular] + Na+ [cytosol] + valine [cytosol]
   Genes: SLC7A6
   Evidence: PMID 14770309, 14770310
   MetaNetX MNXR105883

707. transport of lysine and threonine (cytosol to extracellular) (MAR05920)
   lysine [extracellular] + threonine [cytosol] -> lysine [cytosol] + threonine [extracellular]
   Genes: SLC7A9 and SLC7A6 and SLC3A1
   Evidence: PMID 14770309, 14770310
   MetaNetX MNXR105916

708. transport of lysine and threonine (cytosol to extracellular) (MAR05892)
   lysine [cytosol] + Na+ [extracellular] + threonine [extracellular] -> lysine [extracellular] + Na+ [cytosol] + threonine [cytosol]
   Genes: SLC7A6
   Evidence: PMID 14770309, 14770310
   MetaNetX MNXR105888

709. transport of homoserine and lysine (cytosol to extracellular) (MAR05921)
   homoserine [cytosol] + lysine [extracellular] -> homoserine [extracellular] + lysine [cytosol]
   Genes: SLC7A9 and SLC7A6 and SLC3A1
   Evidence: PMID 14770309, 14770310
   MetaNetX MNXR105917

710. transport of lysine and ornithine (cytosol to mitochondria) (MAR06302)
   H+ [inner mitochondria] + lysine [cytosol] + ornithine [mitochondria] -> H+ [mitochondria] + lysine [mitochondria] + ornithine [cytosol]
   Genes: SLC25A15 or SLC25A2
   Evidence: PMID 14598172
   MetaNetX MNXR106282

711. transport of lysine and ornithine (cytosol to mitochondria) (MAR06301)
   H+ [inner mitochondria] + lysine [mitochondria] + ornithine [cytosol] -> H+ [mitochondria] + lysine [cytosol] + ornithine [mitochondria]
   Genes: SLC25A15 or SLC25A2
   Evidence: PMID 14598172
   MetaNetX MNXR106276

712. transport of histidine and lysine (cytosol to mitochondria) (MAR06304)
   H+ [inner mitochondria] + histidine [mitochondria] + lysine [cytosol] -> H+ [mitochondria] + histidine [cytosol] + lysine [mitochondria]
   Genes: SLC25A2
   Evidence: PMID 14598172
   MetaNetX MNXR106285

713. transport of histidine and lysine (cytosol to mitochondria) (MAR06303)
   H+ [cytosol] + histidine [cytosol] + lysine [mitochondria] -> H+ [mitochondria] + histidine [mitochondria] + lysine [cytosol]
   Genes: SLC25A2
   Evidence: PMID 14598172
   MetaNetX MNXR106277

714. transport of histidine and ornithine (cytosol to mitochondria) (MAR06314)
   H+ [inner mitochondria] + histidine [mitochondria] + ornithine [cytosol] -> H+ [mitochondria] + histidine [cytosol] + ornithine [mitochondria]
   Genes: SLC25A2
   Evidence: PMID 14598172
   MetaNetX MNXR106287

715. transport of histidine and ornithine (cytosol to mitochondria) (MAR06313)
   H+ [cytosol] + histidine [cytosol] + ornithine [mitochondria] -> H+ [mitochondria] + histidine [mitochondria] + ornithine [cytosol]
   Genes: SLC25A15 or SLC25A2
   Evidence: PMID 14598172
   MetaNetX MNXR106284

716. transport of histidine (cytosol to mitochondria) (MAR06326)
   H+ [inner mitochondria] + histidine [mitochondria] -> H+ [mitochondria] + histidine [cytosol]
   Genes: SLC25A2
   Evidence: PMID 14598172, 8132483
   MetaNetX MNXR100647

717. transport of histidine (cytosol to mitochondria) (MAR06325)
   H+ [inner mitochondria] + histidine [cytosol] -> H+ [mitochondria] + histidine [mitochondria]
   Genes: SLC25A2

718. transport of ornithine and tryptophan (cytosol to extracellular) (MAR05854)
   Na+ [extracellular] + ornithine [cytosol] + tryptophan [extracellular] -> Na+ [cytosol] + ornithine [extracellular] + tryptophan [cytosol]
   Genes: SLC7A6
   Evidence: PMID 14770309, 14770310
   MetaNetX MNXR105850

719. transport of methionine and ornithine (cytosol to extracellular) (MAR05943)
   methionine [cytosol] + ornithine [extracellular] -> methionine [extracellular] + ornithine [cytosol]
   Genes: SLC7A9 and SLC7A6 and SLC3A1
   Evidence: PMID 14770309, 14770310
   MetaNetX MNXR105938

720. transport of methionine and proline (cytosol to extracellular) (MAR05656)
   methionine [extracellular] + Na+ [extracellular] + proline [cytosol] -> methionine [cytosol] + Na+ [cytosol] + proline [extracellular]
   Genes: SLC7A5
   Evidence: PMID 14770309, 14770310
   MetaNetX MNXR105668

721. transport of proline (cytosol to extracellular) (MAR05322)
   Na+ [extracellular] + proline [extracellular] -> Na+ [cytosol] + proline [cytosol]
   Genes: SLC6A7 or SLC6A15 or SLC38A1 or SLC38A2 or SLC38A4 or SLC6A20
   Evidence: PMID 12845534, 10823827, 11452978, 15632147
   Rhea 28967; MetaNetX MNXR103197

722. Transport of L-Proline via Proton Symport, Reversible, Lysosomal (MAR01650), EC 1.14.11.2
   H+ [lysosome] + proline [lysosome] <-> H+ [cytosol] + proline [cytosol]
   Genes: SLC36A1
   Evidence: PMID 11390972, 11959859
   MetaNetX MNXR146138

723. Transport of L-Proline, Mitochondrial (MAR01654), EC 1.5.5.2
   proline [cytosol] -> proline [mitochondria]
   Rhea 73811; MetaNetX MNXR146139

724. transport of proline (cytosol to mitochondria) (MAR05126)
   H+ [inner mitochondria] + proline [mitochondria] -> H+ [mitochondria] + proline [cytosol]

725. transport of glutamate and proline (cytosol to mitochondria) (MAR04963)
   glutamate [mitochondria] + proline [cytosol] -> glutamate [cytosol] + proline [mitochondria]
   Evidence: PMID 11004451, 8898903
   MetaNetX MNXR105403

726. transport of aspartate and glutamate (cytosol to mitochondria) (MAR03825)
   aspartate [mitochondria] + glutamate [cytosol] + H+ [inner mitochondria] -> aspartate [cytosol] + glutamate [mitochondria] + H+ [mitochondria]
   Genes: SLC25A13 or SLC25A12
   Evidence: PMID 14598172, 18406340
   MetaNetX MNXR96084

727. transport of 3-sulfinoalanine and aspartate (cytosol to mitochondria) (MAR03863)
   3-sulfinoalanine [cytosol] + aspartate [mitochondria] <-> 3-sulfinoalanine [mitochondria] + aspartate [cytosol]
   Genes: SLC25A13 or SLC25A12
   Rhea 70975; MetaNetX MNXR94977

728. transport of 3-sulfinoalanine and glutamate (cytosol to mitochondria) (MAR03864)
   3-sulfinoalanine [mitochondria] + glutamate [cytosol] + H+ [inner mitochondria] -> 3-sulfinoalanine [cytosol] + glutamate [mitochondria] + H+ [mitochondria]
   Genes: SLC25A13 or SLC25A12

729. transport of aspartate (cytosol to extracellular) (MAR09737)
   aspartate [cytosol] -> aspartate [extracellular]
   Rhea 66332; MetaNetX MNXR96107

730. transport of aspartate (cytosol to extracellular) (MAR05328)
   aspartate [extracellular] + Na+ [extracellular] -> aspartate [cytosol] + Na+ [cytosol]
   Genes: SLC1A3 or SLC1A6 or SLC1A1 or SLC1A2
   Evidence: PMID 10823827
   MetaNetX MNXR96086

731. transport of aspartate (cytosol to extracellular) (MAR05447)
   aspartate [extracellular] + H+ [extracellular] + K+ [cytosol] + 3 Na+ [extracellular] -> aspartate [cytosol] + H+ [cytosol] + K+ [extracellular] + 3 Na+ [cytosol]
   Genes: SLC1A3 or SLC1A6 or SLC1A1 or SLC1A2 or SLC1A7
   Evidence: PMID 14530974
   MetaNetX MNXR96108

732. Aspartate Intake by System Asct-1 Transporter (MAR07811)
   aspartate [extracellular] + Na+ [extracellular] + proline [cytosol] -> aspartate [cytosol] + Na+ [cytosol] + proline [extracellular]
   Evidence: PMID 14502423, 11824937
   MetaNetX MNXR96096
   Note: ISBN:9780121533502 chapter 10, pages 389-391

733. transport of proline and serine (cytosol to extracellular) (MAR05506)
   proline [cytosol] + serine [extracellular] <-> proline [extracellular] + serine [cytosol]
   Genes: SLC7A5
   Evidence: PMID 14770309, 14770310
   MetaNetX MNXR105545

734. transport of proline and tryptophan (cytosol to extracellular) (MAR05527)
   proline [cytosol] + tryptophan [extracellular] <-> proline [extracellular] + tryptophan [cytosol]
   Genes: SLC7A5 or ABCA1
   Evidence: PMID 14770309, 14770310
   MetaNetX MNXR105565

735. transport of proline and tyrosine (cytosol to extracellular) (MAR05544)
   proline [cytosol] + tyrosine [extracellular] <-> proline [extracellular] + tyrosine [cytosol]
   Genes: SLC7A5
   Evidence: PMID 14770309, 14770310
   MetaNetX MNXR105575

736. transport of proline and valine (cytosol to extracellular) (MAR05564)
   proline [cytosol] + valine [extracellular] <-> proline [extracellular] + valine [cytosol]
   Genes: SLC7A5
   Evidence: PMID 14770309, 14770310
   MetaNetX MNXR105593

737. transport of proline and threonine (cytosol to extracellular) (MAR05565)
   proline [cytosol] + threonine [extracellular] <-> proline [extracellular] + threonine [cytosol]
   Evidence: PMID 14770309, 14770310
   MetaNetX MNXR105594

738. transport of proline and serine (cytosol to extracellular) (MAR05740)
   Na+ [extracellular] + proline [extracellular] + serine [cytosol] -> Na+ [cytosol] + proline [cytosol] + serine [extracellular]
   Evidence: PMID 14770309, 14770310
   MetaNetX MNXR105747

739. transport of proline (cytosol to extracellular) (MAR05087)
   proline [cytosol] -> proline [extracellular]
   Genes: SLC7A8 or SLC36A1 or SLC43A1 or SLC7A7
   Evidence: PMID 12930836, 16288981, 911815, 10049700, 10574970, 11389679, 11557028, 11564694, 12824232, 14574404
   Rhea 73811; MetaNetX MNXR146139

740. transport of proline and tryptophan (cytosol to extracellular) (MAR05742)
   Na+ [extracellular] + proline [extracellular] + tryptophan [cytosol] -> Na+ [cytosol] + proline [cytosol] + tryptophan [extracellular]
   Evidence: PMID 14770309, 14770310
   MetaNetX MNXR105749

741. transport of proline (cytosol to mitochondria) (MAR05125)
   H+ [inner mitochondria] + proline [cytosol] -> H+ [mitochondria] + proline [mitochondria]
   Evidence: PMID 11004451

742. transport of proline and serine (cytosol to extracellular) (MAR05641)
   Na+ [extracellular] + proline [cytosol] + serine [extracellular] -> Na+ [cytosol] + proline [extracellular] + serine [cytosol]
   Genes: SLC7A5
   Evidence: PMID 14770309, 14770310
   MetaNetX MNXR105655

743. transport of proline and valine (cytosol to extracellular) (MAR05748)
   Na+ [extracellular] + proline [extracellular] + valine [cytosol] -> Na+ [cytosol] + proline [cytosol] + valine [extracellular]
   Evidence: PMID 14770309, 14770310
   MetaNetX MNXR105755

744. transport of proline and tryptophan (cytosol to extracellular) (MAR05671)
   Na+ [extracellular] + proline [cytosol] + tryptophan [extracellular] -> Na+ [cytosol] + proline [extracellular] + tryptophan [cytosol]
   Genes: SLC7A5
   Evidence: PMID 14770309, 14770310
   MetaNetX MNXR105683

745. transport of proline and threonine (cytosol to extracellular) (MAR05749)
   Na+ [extracellular] + proline [extracellular] + threonine [cytosol] -> Na+ [cytosol] + proline [cytosol] + threonine [extracellular]
   Evidence: PMID 14770309, 14770310
   MetaNetX MNXR105756

746. transport of proline and tyrosine (cytosol to extracellular) (MAR05701)
   Na+ [extracellular] + proline [cytosol] + tyrosine [extracellular] -> Na+ [cytosol] + proline [extracellular] + tyrosine [cytosol]
   Evidence: PMID 14770309, 14770310
   MetaNetX MNXR105713

747. transport of homoserine and proline (cytosol to extracellular) (MAR05750)
   homoserine [cytosol] + Na+ [extracellular] + proline [extracellular] -> homoserine [extracellular] + Na+ [cytosol] + proline [cytosol]
   Evidence: PMID 14770309, 14770310
   MetaNetX MNXR105757

748. transport of proline and valine (cytosol to extracellular) (MAR05777)
   Na+ [extracellular] + proline [cytosol] + valine [extracellular] -> Na+ [cytosol] + proline [extracellular] + valine [cytosol]
   Evidence: PMID 14770309, 14770310
   MetaNetX MNXR105779

749. transport of ornithine and proline (cytosol to extracellular) (MAR05879)
   Na+ [extracellular] + ornithine [cytosol] + proline [extracellular] -> Na+ [cytosol] + ornithine [extracellular] + proline [cytosol]
   Genes: SLC7A6
   Evidence: PMID 14770309, 14770310
   MetaNetX MNXR105875

750. transport of ornithine and tryptophan (cytosol to extracellular) (MAR05944)
   ornithine [extracellular] + tryptophan [cytosol] -> ornithine [cytosol] + tryptophan [extracellular]
   Genes: SLC7A9 and SLC7A6 and SLC3A1
   Evidence: PMID 14770309, 14770310
   MetaNetX MNXR105939

751. transport of ornithine and phenylalanine (cytosol to extracellular) (MAR05859)
   Na+ [extracellular] + ornithine [cytosol] + phenylalanine [extracellular] -> Na+ [cytosol] + ornithine [extracellular] + phenylalanine [cytosol]
   Genes: SLC7A6
   Evidence: PMID 14770309, 14770310
   MetaNetX MNXR105855

752. transport of ornithine and phenylalanine (cytosol to extracellular) (MAR05945)
   ornithine [extracellular] + phenylalanine [cytosol] -> ornithine [cytosol] + phenylalanine [extracellular]
   Genes: SLC7A9 and SLC7A6 and SLC3A1
   Evidence: PMID 14770309, 14770310
   MetaNetX MNXR105940

753. transport of ornithine and tyrosine (cytosol to extracellular) (MAR05864)
   Na+ [extracellular] + ornithine [cytosol] + tyrosine [extracellular] -> Na+ [cytosol] + ornithine [extracellular] + tyrosine [cytosol]
   Genes: SLC7A6
   Evidence: PMID 14770309, 14770310
   MetaNetX MNXR105860

754. transport of ornithine and tyrosine (cytosol to extracellular) (MAR05946)
   ornithine [extracellular] + tyrosine [cytosol] -> ornithine [cytosol] + tyrosine [extracellular]
   Genes: SLC7A9 and SLC7A6 and SLC3A1
   Evidence: PMID 14770309, 14770310
   MetaNetX MNXR105941

755. transport of cysteine and ornithine (cytosol to extracellular) (MAR05869)
   cysteine [extracellular] + Na+ [extracellular] + ornithine [cytosol] -> cysteine [cytosol] + Na+ [cytosol] + ornithine [extracellular]
   Genes: SLC7A6
   Evidence: PMID 14770309, 14770310
   MetaNetX MNXR105865

756. transport of ornithine and proline (cytosol to extracellular) (MAR05949)
   ornithine [extracellular] + proline [cytosol] -> ornithine [cytosol] + proline [extracellular]
   Genes: SLC7A9 and SLC7A6 and SLC3A1
   Evidence: PMID 14770309, 14770310
   MetaNetX MNXR105943

757. transport of ornithine and valine (cytosol to extracellular) (MAR05889)
   Na+ [extracellular] + ornithine [cytosol] + valine [extracellular] -> Na+ [cytosol] + ornithine [extracellular] + valine [cytosol]
   Genes: SLC7A6
   Evidence: PMID 14770309, 14770310
   MetaNetX MNXR105885

758. transport of asparagine and ornithine (cytosol to extracellular) (MAR05950)
   asparagine [cytosol] + ornithine [extracellular] -> asparagine [extracellular] + ornithine [cytosol]
   Genes: SLC7A9 and SLC7A6 and SLC3A1
   Evidence: PMID 14770309, 14770310
   MetaNetX MNXR105944

759. transport of ornithine and threonine (cytosol to extracellular) (MAR05894)
   Na+ [extracellular] + ornithine [cytosol] + threonine [extracellular] -> Na+ [cytosol] + ornithine [extracellular] + threonine [cytosol]
   Genes: SLC7A6
   Evidence: PMID 14770309, 14770310
   MetaNetX MNXR105890

760. transport of ornithine and valine (cytosol to extracellular) (MAR05951)
   ornithine [extracellular] + valine [cytosol] -> ornithine [cytosol] + valine [extracellular]
   Genes: SLC7A9 and SLC7A6 and SLC3A1
   Evidence: PMID 14770309, 14770310
   MetaNetX MNXR105945

761. transport of valine (cytosol to extracellular) (MAR05089)
   valine [cytosol] <-> valine [extracellular]
   Genes: (SLC7A8 and SLC3A2) or SLC7A5 or SLC36A1 or SLC43A1 or SLC7A7 or SLC43A2
   Evidence: PMID 12930836, 16288981, 911815, 10049700, 10574970, 11389679, 11557028, 11564694, 12824232, 14574404
   Rhea 29703; MetaNetX MNXR105190

762. transport of valine (cytosol to extracellular) (MAR05314)
   Na+ [extracellular] + valine [extracellular] -> Na+ [cytosol] + valine [cytosol]
   Genes: SLC6A15 or SLC6A19
   Evidence: PMID 12930836, 17322374
   Rhea 29267; MetaNetX MNXR105189

763. Valine Reversible Mitochondrial Transport (MAR01821)
   valine [cytosol] <-> valine [mitochondria]
   Evidence: PMID 11004451
   Rhea 29703; MetaNetX MNXR105190

764. transport of valine (cytosol to mitochondria) (MAR05118)
   H+ [inner mitochondria] + valine [cytosol] -> H+ [mitochondria] + valine [mitochondria]
   MetaNetX MNXR105190

765. transport of serine and valine (cytosol to extracellular) (MAR05508)
   serine [cytosol] + valine [extracellular] <-> serine [extracellular] + valine [cytosol]
   Genes: SLC7A5
   Evidence: PMID 14770309, 14770310
   MetaNetX MNXR105547

766. transport of serine and tryptophan (cytosol to extracellular) (MAR05501)
   serine [cytosol] + tryptophan [extracellular] <-> serine [extracellular] + tryptophan [cytosol]
   Genes: SLC7A5
   Evidence: PMID 14770309, 14770310
   MetaNetX MNXR105540

767. transport of serine and threonine (cytosol to extracellular) (MAR05509)
   serine [cytosol] + threonine [extracellular] <-> serine [extracellular] + threonine [cytosol]
   Genes: SLC7A5
   Evidence: PMID 14770309, 14770310
   MetaNetX MNXR105548

768. transport of serine and tryptophan (cytosol to extracellular) (MAR05636)
   Na+ [extracellular] + serine [extracellular] + tryptophan [cytosol] -> Na+ [cytosol] + serine [cytosol] + tryptophan [extracellular]
   Genes: SLC7A6 or SLC7A5
   Evidence: PMID 14770309, 14770310
   MetaNetX MNXR105651

769. transport of serine and tryptophan (cytosol to extracellular) (MAR05665)
   Na+ [extracellular] + serine [cytosol] + tryptophan [extracellular] -> Na+ [cytosol] + serine [extracellular] + tryptophan [cytosol]
   Genes: SLC7A5
   Evidence: PMID 14770309, 14770310
   MetaNetX MNXR105677

770. transport of serine and tyrosine (cytosol to extracellular) (MAR05638)
   Na+ [extracellular] + serine [extracellular] + tyrosine [cytosol] -> Na+ [cytosol] + serine [cytosol] + tyrosine [extracellular]
   Genes: SLC7A5
   Evidence: PMID 14770309, 14770310
   MetaNetX MNXR105653

771. transport of serine and tyrosine (cytosol to extracellular) (MAR05695)
   Na+ [extracellular] + serine [cytosol] + tyrosine [extracellular] -> Na+ [cytosol] + serine [extracellular] + tyrosine [cytosol]
   Genes: SLC7A6
   Evidence: PMID 14770309, 14770310
   MetaNetX MNXR105707

772. transport of serine and valine (cytosol to extracellular) (MAR05643)
   Na+ [extracellular] + serine [extracellular] + valine [cytosol] -> Na+ [cytosol] + serine [cytosol] + valine [extracellular]
   Genes: SLC7A5
   Evidence: PMID 14770309, 14770310
   MetaNetX MNXR105656

773. transport of serine and threonine (cytosol to extracellular) (MAR05785)
   Na+ [extracellular] + serine [cytosol] + threonine [extracellular] -> Na+ [cytosol] + serine [extracellular] + threonine [cytosol]
   Genes: SLC7A6 or SLC1A5 or SLC1A4
   Evidence: PMID 14770309, 14770310
   MetaNetX MNXR104847

774. transport of serine and threonine (cytosol to extracellular) (MAR05644)
   Na+ [extracellular] + serine [extracellular] + threonine [cytosol] -> Na+ [cytosol] + serine [cytosol] + threonine [extracellular]
   Genes: SLC1A5 or SLC1A4
   Evidence: PMID 14770309, 14770310
   MetaNetX MNXR104349

775. transport of cystine and serine (cytosol to extracellular) (MAR08687)
   cystine [extracellular] + serine [cytosol] -> cystine [cytosol] + serine [extracellular]
   Genes: SLC7A9 and SLC7A6 and SLC3A1

776. transport of serine (cytosol to extracellular) (MAR06374)
   H+ [extracellular] + serine [extracellular] -> H+ [cytosol] + serine [cytosol]
   Genes: SLC36A1 or SLC36A3 or SLC36A2
   Evidence: PMID 12748860
   MetaNetX MNXR104352

777. transport of serine (cytosol to extracellular) (MAR06375)
   Na+ [extracellular] + serine [extracellular] -> Na+ [cytosol] + serine [cytosol]
   Genes: SLC6A15 or SLC38A1 or SLC38A2 or SLC38A4 or SLC6A19
   Evidence: PMID 12845534, 10823827, 11452978, 15632147
   Rhea 29575; MetaNetX MNXR104346

778. transport of serine (cytosol to extracellular) (MAR06381)
   H+ [cytosol] + Na+ [extracellular] + serine [extracellular] -> H+ [extracellular] + Na+ [cytosol] + serine [cytosol]
   Genes: SLC38A5 or SLC38A1 or SLC38A2 or SLC38A4
   Evidence: PMID 12845534
   MetaNetX MNXR104346

779. transport of serine (cytosol to extracellular) (MAR08735)
   H+ [cytosol] + 2 Na+ [extracellular] + serine [extracellular] -> H+ [extracellular] + 2 Na+ [cytosol] + serine [cytosol]
   Genes: SLC38A5
   MetaNetX MNXR104353

780. transport of chloride and serine (cytosol to extracellular) (MAR09600)
   chloride [extracellular] + 2 Na+ [extracellular] + serine [extracellular] -> chloride [cytosol] + 2 Na+ [cytosol] + serine [cytosol]
   Genes: SLC6A14

781. Serine Transport by B0At3 (MAR09904)
   chloride [extracellular] + Na+ [extracellular] + serine [extracellular] -> chloride [cytosol] + Na+ [cytosol] + serine [cytosol]
   Genes: CLTRN and SLC6A18

782. transport of threonine (cytosol to extracellular) (MAR05091)
   threonine [extracellular] -> threonine [cytosol]
   Genes: (SLC7A8 and SLC3A2) or SLC7A5 or SLC36A1 or SLC7A10 or SLC43A1 or SLC7A7 or SLC7A3
   Evidence: PMID 12930836, 16288981, 911815, 10049700, 10574970, 11389679, 11557028, 11564694, 12824232, 14574404
   Rhea 35019; MetaNetX MNXR104852

783. transport of threonine (cytosol to mitochondria) (MAR05117)
   threonine [cytosol] -> threonine [mitochondria]
   Evidence: PMID 911815, 12930836, 16288981
   Rhea 35019; MetaNetX MNXR104852

784. transport of threonine and tryptophan (cytosol to extracellular) (MAR05530)
   threonine [cytosol] + tryptophan [extracellular] <-> threonine [extracellular] + tryptophan [cytosol]
   Genes: SLC7A5
   Evidence: PMID 14770309, 14770310
   MetaNetX MNXR105568

785. transport of threonine (cytosol to extracellular) (MAR05326)
   Na+ [extracellular] + threonine [extracellular] -> Na+ [cytosol] + threonine [cytosol]
   Genes: SLC6A15 or SLC38A1 or SLC38A2 or SLC38A4
   Evidence: PMID 12845534, 10823827, 11452978, 15632147
   Rhea 69999; MetaNetX MNXR104842

786. transport of threonine and tyrosine (cytosol to extracellular) (MAR05547)
   threonine [cytosol] + tyrosine [extracellular] <-> threonine [extracellular] + tyrosine [cytosol]
   Genes: SLC7A5
   Evidence: PMID 14770309, 14770310
   MetaNetX MNXR105578

787. transport of threonine and valine (cytosol to extracellular) (MAR05572)
   threonine [cytosol] + valine [extracellular] <-> threonine [extracellular] + valine [cytosol]
   Genes: SLC7A5
   Evidence: PMID 14770309, 14770310
   MetaNetX MNXR105601

788. transport of threonine and tryptophan (cytosol to extracellular) (MAR05787)
   Na+ [extracellular] + threonine [extracellular] + tryptophan [cytosol] -> Na+ [cytosol] + threonine [cytosol] + tryptophan [extracellular]
   Evidence: PMID 14770309, 14770310
   MetaNetX MNXR105786

789. transport of methionine and threonine (cytosol to extracellular) (MAR05659)
   methionine [extracellular] + Na+ [extracellular] + threonine [cytosol] -> methionine [cytosol] + Na+ [cytosol] + threonine [extracellular]
   Genes: SLC7A5
   Evidence: PMID 14770309, 14770310
   MetaNetX MNXR105671

790. transport of proline and threonine (cytosol to extracellular) (MAR05792)
   Na+ [extracellular] + proline [cytosol] + threonine [extracellular] -> Na+ [cytosol] + proline [extracellular] + threonine [cytosol]
   Evidence: PMID 14770309, 14770310
   MetaNetX MNXR105790

791. transport of proline (cytosol to extracellular) (MAR06373)
   H+ [extracellular] + proline [extracellular] -> H+ [cytosol] + proline [cytosol]
   Genes: SLC36A1 or SLC36A4 or SLC36A3 or SLC36A2
   Evidence: PMID 12748860
   MetaNetX MNXR146138

792. Glutamate Intake by System Asct-1 Transporter (MAR08972)
   glutamate [extracellular] + Na+ [extracellular] + proline [cytosol] -> glutamate [cytosol] + Na+ [cytosol] + proline [extracellular]
   Evidence: PMID 14502423, 11824937
   MetaNetX MNXR100286
   Note: ISBN:9780121533502 chapter 10, pages 389-391

793. transport of cystine and glutamate (cytosol to extracellular) (MAR04931)
   cystine [extracellular] + glutamate [cytosol] -> cystine [cytosol] + glutamate [extracellular]
   Genes: SLC7A11 and SLC3A2
   Evidence: PMID 14770309, 14770310
   Rhea 70995; MetaNetX MNXR97013

794. transport of glutamate (cytosol to extracellular) (MAR04932)
   glutamate [extracellular] + H+ [extracellular] + K+ [cytosol] + 3 Na+ [extracellular] -> glutamate [cytosol] + H+ [cytosol] + K+ [extracellular] + 3 Na+ [cytosol]
   Genes: SLC1A3 or SLC1A6 or SLC1A1 or SLC1A2 or SLC1A7
   Evidence: PMID 14530974
   MetaNetX MNXR100302

795. transport of glutamate (cytosol to mitochondria) (MAR05122)
   glutamate [cytosol] + H+ [cytosol] -> glutamate [mitochondria] + H+ [mitochondria]
   Genes: SLC25A22 or SLC25A18
   Evidence: PMID 14598172, 8132483
   MetaNetX MNXR100300

796. transport of glutamate (cytosol to extracellular) (MAR05332)
   ATP [cytosol] + glutamate [cytosol] + H2O [cytosol] -> ADP [cytosol] + glutamate [extracellular] + H+ [cytosol] + Pi [cytosol]
   Genes: SLC17A6 or SLC17A7 or SLC17A8
   MetaNetX MNXR100297

797. transport of glutamate (cytosol to extracellular) (MAR05330)
   glutamate [extracellular] + Na+ [extracellular] -> glutamate [cytosol] + Na+ [cytosol]
   Genes: SLC1A3 or SLC1A6 or SLC1A1 or SLC1A2 or SLC1A7
   Evidence: PMID 10823827
   MetaNetX MNXR195441

798. transport of glutamate (cytosol to endoplasmic reticulum) (MAR08888)
   glutamate [cytosol] <-> glutamate [endoplasmic reticulum]
   Rhea 66336; MetaNetX MNXR145089

799. Orotate-Glutamate Antiport (MAR09031), EC 3.1.1.31
   glutamate [cytosol] + orotate [extracellular] <-> glutamate [extracellular] + orotate [cytosol]
   Genes: SLC22A7
   Rhea 72043; MetaNetX MNXR102228

800. Glutamate Transport by B0At3 (MAR09888)
   chloride [extracellular] + glutamate [extracellular] + Na+ [extracellular] -> chloride [cytosol] + glutamate [cytosol] + Na+ [cytosol]
   Genes: CLTRN and SLC6A18

801. transport of orotate (cytosol to extracellular) (MAR04875)
   orotate [cytosol] <-> orotate [extracellular]
   Evidence: PMID 7419607
   MetaNetX MNXR102230

802. Orotate Transporter (MAR11315)
   H+ [extracellular] + orotate [extracellular] -> H+ [cytosol] + orotate [cytosol]
   Evidence: PMID 21749716
   MetaNetX MNXR102227

803. Transport of L-Proline by the Apical Imino Amino Acid Transporters (MAR07194)
   chloride [extracellular] + 2 Na+ [extracellular] + proline [extracellular] -> chloride [cytosol] + 2 Na+ [cytosol] + proline [cytosol]
   Genes: CLTRN and SLC6A20
   Evidence: PMID 19657969, 15632147, 18195088, 18400692
   MetaNetX MNXR103192

804. transport of proline (cytosol to extracellular) (MAR08938)
   2 Na+ [extracellular] + proline [extracellular] -> 2 Na+ [cytosol] + proline [cytosol]
   Genes: SLC6A7
   MetaNetX MNXR103212

805. transport of chloride and proline (cytosol to extracellular) (MAR09617)
   chloride [extracellular] + Na+ [extracellular] + proline [extracellular] -> chloride [cytosol] + Na+ [cytosol] + proline [cytosol]
   Genes: SLC6A7

806. transport of threonine and tryptophan (cytosol to extracellular) (MAR05674)
   Na+ [extracellular] + threonine [cytosol] + tryptophan [extracellular] -> Na+ [cytosol] + threonine [extracellular] + tryptophan [cytosol]
   Genes: SLC7A5
   Evidence: PMID 14770309, 14770310
   MetaNetX MNXR105686

807. transport of homoserine and threonine (cytosol to extracellular) (MAR05795)
   homoserine [cytosol] + Na+ [extracellular] + threonine [extracellular] -> homoserine [extracellular] + Na+ [cytosol] + threonine [cytosol]
   Evidence: PMID 14770309, 14770310
   MetaNetX MNXR105792